One subsystem of AGORA2 Alistipes shahii WAL 8301, a genome-scale metabolic model of Alistipes shahii WAL 8301, version 2.01: 3 reactions and 4 genes.

- ATP + Thiamin => ADP + H+ + Thiamin monophosphate in the cytosol. thiamine kinase (EC 2.7.1.89), no gene assigned.
- ATP + Thiamin monophosphate => ADP + Thiamine diphosphate in the cytosol. thiamine-phosphate kinase (EC 2.7.4.16), encoded by g.3099.peg.2167 or g.3099.peg.2198.
- H2O + Thiamin => 4-Amino-5-hydroxymethyl-2-methylpyrimidine + 4-Methyl-5-(2-hydroxyethyl)-thiazole + H+ in the cytosol. thiaminase (EC 3.5.99.2), encoded by g.3099.peg.1837 or g.3099.peg.1314.

Genes: g.3099.peg.1837, g.3099.peg.1314, g.3099.peg.2167, g.3099.peg.2198

Subsystem: Thiamine metabolism